AGORA2 Escherichia coli KTE136: Phenylalanine metabolism
Organism: Escherichia coli KTE136
33 reactions and 37 genes.

1. 3-hydroxycinnamate hydroxylase (3HCINNMH), EC 1.14.13.-
   3-hydroxycinnamic acid + H+ + NADH + O2 -> 2,3-dihydroxicinnamic acid + H2O + NAD+  (cytosol)
   Genes: A1YO_RS17965

2. 2,3-dihydroxycinnamate 1,2-dioxygenase (DHCINDO), EC 1.13.11.16
   2,3-dihydroxicinnamic acid + O2 -> H+ + 2-hydroxy-6-ketononatrienedioate  (cytosol)
   Genes: A1YO_RS17960

3. 2-hydroxy-6-ketononotrienedioate hydrolase (HKNTDH), EC 3.7.1.14
   H2O + 2-hydroxy-6-ketononatrienedioate -> Fumarate + H+ + 2-Oxopent-4-enoate  (cytosol)
   Genes: A1YO_RS17955

4. 2-oxopent-4-enoate hydratase (OP4ENH), EC 4.2.1.80
   H2O + 2-Oxopent-4-enoate -> 4-Hydroxy-2-oxopentanoate  (cytosol)
   Genes: WP_000160724.1 or A1YO_RS17950

5. 4-hydroxy-2-oxopentanoate aldolase (HOPNTAL), EC 4.1.3.39
   4-Hydroxy-2-oxopentanoate -> Acetaldehyde + Pyruvate  (cytosol)
   Genes: (A1YO_RS17940 or WP_001013499.1) or (A1YO_RS17940 or WP_001013499.1)

6. 3-(3-hydroxy-phenyl)propionate hydroxylase (3HPPPNH), EC 1.14.13.-
   3-(3-hydroxy-phenyl)propionate + H+ + NADH + O2 -> 3-(2,3-Dihydroxyphenyl)propanoate + H2O + NAD+  (cytosol)
   Genes: A1YO_RS17965

7. 2,3-dihydroxypheylpropionate 1,2-dioxygenase (HPPPNDO), EC 1.13.11.16
   3-(2,3-Dihydroxyphenyl)propanoate + O2 -> H+ + 2-Hydroxy-6-oxonona-2,4-diene-1,9-dioate  (cytosol)
   Genes: A1YO_RS17960

8. 2-hydroxy-6-ketonona-2,4-dienedioic acid hydrolase (HKNDDH), EC 3.7.1.-
   H2O + 2-Hydroxy-6-oxonona-2,4-diene-1,9-dioate -> H+ + 2-Oxopent-4-enoate + Succinate  (cytosol)
   Genes: A1YO_RS17955

9. Cinnamate dioxygenase (CINNDO), EC 1.14.12.19, 1.14.12.-
   trans-Cinnamate + H+ + NADH + O2 -> cis-3-(3-carboxyethenyl)-3,5-cyclohexadiene-1,2-diol + NAD+  (cytosol)
   Genes: A1YO_RS07710 or A1YO_RS07705

10. 2,3-dihydroxycinnamate dehydrogenase (DHCIND), EC 1.3.1.87
   cis-3-(3-carboxyethenyl)-3,5-cyclohexadiene-1,2-diol + NAD+ -> 2,3-dihydroxicinnamic acid + H+ + NADH  (cytosol)
   Genes: A1YO_RS07695

11. 3-deoxy-D-arabino-heptulosonate 7-phosphate synthetase (DDPA), EC 4.1.2.15
   D-Erythrose 4-phosphate + H2O + Phosphoenolpyruvate -> 2-Dehydro-3-deoxy-D-arabino-heptonate 7-phosphate + phosphate  (cytosol)
   Genes: unknown gene and (A1YO_RS16170 or A1YO_RS07410 or A1YO_RS11605) and unknown gene

12. 3-dehydroquinate synthase (DHQS), EC 4.2.3.4
   2-Dehydro-3-deoxy-D-arabino-heptonate 7-phosphate -> 3-Dehydroquinate + phosphate  (cytosol)
   Genes: A1YO_RS03590 or WP_000439846.1

13. 3-dehydroquinate dehydratase, irreversible (DHQTi), EC 4.2.1.10
   3-Dehydroquinate -> 3-Dehydroshikimate + H2O  (cytosol)
   Genes: A1YO_RS11665

14. shikimate dehydrogenase (SHK3Dr), EC 1.1.1.25
   3-Dehydroshikimate + H+ + NADPH <-> NADP+ + Shikimate  (cytosol)
   Genes: A1YO_RS04060 or A1YO_RS11670 or WP_000451211.1 or WP_000383460.1

15. shikimate:NAD+ 3-oxidoreductase (SHK3OR)
   NAD+ + Shikimate <-> 3-Dehydroshikimate + H+ + NADH  (cytosol)
   Genes: WP_000383460.1

16. shikimate kinase (SHKK), EC 2.7.1.71
   ATP + Shikimate -> ADP + H+ + Shikimate 5-phosphate  (cytosol)
   Genes: 1182719.3.3806_1.peg

17. 3-phosphoshikimate 1-carboxyvinyltransferase (PSCVT), EC 2.5.1.19
   Phosphoenolpyruvate + Shikimate 5-phosphate <-> 5-O-(1-Carboxyvinyl)-3-phosphoshikimate + phosphate  (cytosol)
   Genes: 1182719.3.1368_6.peg

18. chorismate synthase (CHORS), EC 4.2.3.5
   5-O-(1-Carboxyvinyl)-3-phosphoshikimate -> chorismate + phosphate  (cytosol)
   Genes: 1182719.3.2745_9.peg

19. chorismate mutase (CHORM), EC 5.4.99.5
   chorismate -> Prephenate  (cytosol)
   Genes: 1182719.3.2993_10_13.peg or 1182719.3.2994_10_23.peg

20. L-arogenate aminotransferase (LAGAT)
   L-Arogenate + 2-Oxoglutarate <-> L-glutamate + Prephenate  (cytosol)
   Genes: A1YO_RS05045 or WP_001297164.1

21. Phenylalanine Transaminase (PHETA1), EC 2.6.1.1, 2.6.1.42, 2.6.1.5, 2.6.1.57, 2.6.1.58, 2.6.1.9
   2-Oxoglutarate + L-phenylalanine <-> L-glutamate + keto-phenylpyruvate  (cytosol)
   Genes: 1182719.3.1388_21.peg or 1182719.3.2442_20.peg or 1182719.3.397_21.peg or 1182719.3.58_16.peg

22. L-arogenate:2-oxoglutarate aminotransferase (LARGNAT), EC 2.6.1.57
   L-Arogenate + Oxaloacetate <-> L-aspartate + Prephenate  (cytosol)
   Genes: 1182719.3.1388_21.peg or 1182719.3.2442_20.peg or 1182719.3.397_21.peg or 1182719.3.58_16.peg

23. prephenate dehydratase (PPNDH), EC 4.2.1.51
   H+ + Prephenate -> CO2 + H2O + keto-phenylpyruvate  (cytosol)
   Genes: 1182719.3.2993_10_13.peg

24. L-quinate:NADP+ 3-oxidoreductase (QUI3OR)
   NADP+ + Quinate <-> 3-Dehydroquinate + H+ + NADPH  (cytosol)
   Genes: WP_000383460.1

25. Quinate:NAD+ 5-oxidoreductase (QUI5OR)
   NAD+ + Quinate <-> 3-Dehydroquinate + H+ + NADH  (cytosol)
   Genes: WP_000383460.1

26. Melilotate 3-monooxygenase (MELTOX), EC 1.14.13.4
   H+ + Melilotate + NADH + O2 -> 3-(2,3-Dihydroxyphenyl)propanoate + H2O + NAD+  (cytosol)
   Genes: A1YO_RS17965

27. L-Phenylalanine Carboxy-Lyase (PHYCBOXL), EC 4.1.1.28, 4.1.1.53
   H+ + L-phenylalanine -> CO2 + 2-phenylethanamine  (cytosol)
   Genes: A1YO_RS00290 or WP_001005579.1

28. Phenylpropanoate Dioxygenase (PPPNDO), EC 1.14.12.19
   H+ + NADH + O2 + Phenylpropanoate -> cis-3-(3-carboxyethyl)-3,5-cyclohexadiene-1,2-diol + NAD+  (cytosol)
   Genes: A1YO_RS07710 or A1YO_RS07705 or (A1YO_RS07690 and A1YO_RS07700)

29. 2,3-dihydroxyphenylpropionate dehydrogenase (DHPPD), EC 1.3.1.87
   cis-3-(3-carboxyethyl)-3,5-cyclohexadiene-1,2-diol + NAD+ -> 3-(2,3-Dihydroxyphenyl)propanoate + H+ + NADH  (cytosol)
   Genes: A1YO_RS07695

30. Phenylacetaldehyde:NAD+ Oxidoreductase Phenylalanine Metabolism Styrene Degradation (r0545), EC 1.2.1.5
   H2O + NAD+ + phenylacetaldehyde -> 2 H+ + NADH + phenylacetate  (cytosol)
   Genes: A1YO_RS13030

31. Phenylacetate Coenzyme A Ligase (PACCOAL), EC 6.2.1.30
   ATP + CoA + phenylacetate -> AMP + phenylacetyl-CoA(4-) + Diphosphate  (cytosol)
   Genes: A1YO_RS12965

32. predicted multicomponent oxygenase/reductase subunit for phenylacetic acid degradation (PHACOAO), EC 1.14.13.149
   H2O + O2 + phenylacetyl-CoA(4-) -> cis-dihydrodiol derivative of phenylacetyl-CoA  (cytosol)

33. Beta-ketoadipyl-CoA thiolase (KACOAT2), EC 2.3.1.16
   CoA + cis-dihydrodiol derivative of phenylacetyl-CoA + H2O -> Acetyl-CoA + 3-hydroxyadipyl-CoA  (cytosol)

Genes: A1YO_RS17965, 1182719.3.2993_10_13.peg, 1182719.3.2994_10_23.peg, 1182719.3.2745_9.peg, A1YO_RS07710, A1YO_RS07705, A1YO_RS16170, A1YO_RS07410, A1YO_RS11605, A1YO_RS07695, A1YO_RS17960, A1YO_RS03590, WP_000439846.1, A1YO_RS11665, A1YO_RS17955, A1YO_RS17940, WP_001013499.1, A1YO_RS05045, WP_001297164.1, 1182719.3.1388_21.peg, 1182719.3.2442_20.peg, 1182719.3.397_21.peg, 1182719.3.58_16.peg, WP_000160724.1, A1YO_RS17950, A1YO_RS12965, A1YO_RS00290, WP_001005579.1, A1YO_RS07690, A1YO_RS07700, 1182719.3.1368_6.peg, WP_000383460.1, A1YO_RS04060, A1YO_RS11670, WP_000451211.1, 1182719.3.3806_1.peg, A1YO_RS13030